Cofactor and Prosthetic Group Biosynthesis in an organism or community that the file does not name (part 2 of 2)
Subsystem of target_model_Cluster09_nrps_t1pks (kaist-sbml/gem), a genome-scale metabolic model of an organism or community that the file does not name. It holds 197 reactions and 185 genes.

reaction | equation | compartment | EC | gene rule | PMID
uroporphyrinogen decarboxylase (uroporphyrinogen III) | Uroporphyrinogen III + 4 H+ -> Coproporphyrinogen III + 4 CO2 | cytoplasm | 4.1.1.37 | SAP1_RS11720 | -
Oxygen Independent coproporphyrinogen-III oxidase | 2 S-Adenosyl-L-methionine + Coproporphyrinogen III -> Protoporphyrinogen IX + 2 5'-Deoxyadenosine + 2 CO2 + 2 L-Methionine | cytoplasm | 1.3.98.3, 1.3.99.22 | SAP1_RS28805 | -
protoporphyrinogen oxidase (aerobic) | Protoporphyrinogen IX + 1.5 O2 -> 3 H2O + Protoporphyrin | cytoplasm | 1.3.3.4 | SCO6041 | -
4-amino-5-hydroxymethyl-2-methylpyrimidine synthetase | 2 H+ + 5-amino-1-(5-phospho-D-ribosyl)imidazole -> Glycolaldehyde + 4-Amino-5-hydroxymethyl-2-methylpyrimidine + Phosphate | cytoplasm | - | SAP1_RS22130 | -
hydroxymethylpyrimidine kinase (ATP) | 4-Amino-5-hydroxymethyl-2-methylpyrimidine + ATP -> ADP + H+ + 4-Amino-2-methyl-5-phosphomethylpyrimidine | cytoplasm | 2.7.1.49 | SAP1_RS37120 | -
phosphomethylpyrimidine kinase | 4-Amino-2-methyl-5-phosphomethylpyrimidine + ATP -> ADP + 2-Methyl-4-amino-5-hydroxymethylpyrimidine diphosphate | cytoplasm | 2.7.4.7 | SAP1_RS37120 | -
hydroxymethylpyrimidine kinase (CTP) | 4-Amino-5-hydroxymethyl-2-methylpyrimidine + CTP -> 4-Amino-2-methyl-5-phosphomethylpyrimidine + CDP + H+ | cytoplasm | - | SAP1_RS37120 | -
hydroxymethylpyrimidine kinase (UTP) | 4-Amino-5-hydroxymethyl-2-methylpyrimidine + UTP -> UDP + 4-Amino-2-methyl-5-phosphomethylpyrimidine + H+ | cytoplasm | - | SAP1_RS37120 | -
hydroxymethylpyrimidine kinase (GTP) | GTP + 4-Amino-5-hydroxymethyl-2-methylpyrimidine -> GDP + H+ + 4-Amino-2-methyl-5-phosphomethylpyrimidine | cytoplasm | - | SAP1_RS37120 | -
dihydroneopterin aldolase reversible | Dihydroneopterin <-> 6-hydroxymethyl dihydropterin + Glycolaldehyde | cytoplasm | 4.1.2.25 | SAP1_RS24195 | -
6-hydroxymethyl-dihydropterin pyrophosphokinase | 6-hydroxymethyl dihydropterin + ATP -> H+ + AMP + 6-hydroxymethyl-dihydropterin pyrophosphate | cytoplasm | 2.7.6.3 | SAP1_RS24190 | -
aspartate 1-decarboxylase | L-Aspartate + H+ -> beta-Alanine + CO2 | cytoplasm | 4.1.1.11, 4.1.1.15 | SAP1_RS37325 and SAP1_RS24120 and SAP1_RS18665 | -
pantothenate synthase | (R)-Pantoate + beta-Alanine + ATP -> Diphosphate + (R)-Pantothenate + AMP + H+ | cytoplasm | 6.3.2.1 | SAP1_RS24280 | -
pantothenate kinase | ATP + (R)-Pantothenate -> ADP + H+ + D-4'-Phosphopantothenate | cytoplasm | 2.7.1.33 | SAP1_RS24295 | -
phosphopantothenate-cysteine ligase | L-Cysteine + CTP + D-4'-Phosphopantothenate -> Diphosphate + N-((R)-4-Phosphopantothenoyl)-L-cysteine + CMP + H+ | cytoplasm | 6.3.2.5 | SAP1_RS35420 | -
phosphopantothenoylcysteine decarboxylase | H+ + N-((R)-4-Phosphopantothenoyl)-L-cysteine -> Pantetheine 4'-phosphate + CO2 | cytoplasm | 4.1.1.36 | SAP1_RS35420 | -
L-aspartate oxidase | L-Aspartate + Fumarate -> Succinate + Iminoaspartate + H+ | cytoplasm | 1.5.99 | SAP1_RS24285 or SAP1_RS17635 or SAP1_RS16530 | -
quinolinate synthase | Iminoaspartate + Dihydroxyacetone phosphate -> 2 H2O + Quinolinate + Phosphate | cytoplasm | 2.5.1.72 | SAP1_RS31195 | -
nicotinate-nucleotide diphosphorylase (carboxylating) | Quinolinate + 2 H+ + 5-Phospho-alpha-D-ribose 1-diphosphate -> Nicotinate D-ribonucleotide + Diphosphate + CO2 | cytoplasm | 2.4.2.19 | SAP1_RS24290 | -
Nicotinate-nucleotide dimethylbenzimidazole phosphoribosyltransferase | Nicotinate D-ribonucleotide + 5,6-Dimethylbenzimidazole -> N1-(5-Phospho-alpha-D-ribosyl)-5,6-dimethylbenzimidazole + H+ + Nicotinate | cytoplasm | 2.4.2.21 | SAP1_RS31140 or SAP1_RS34985 | -
alpha-ribazole 5-phosphate phosphatase | N1-(5-Phospho-alpha-D-ribosyl)-5,6-dimethylbenzimidazole + H2O -> N1-(alpha-D-ribosyl)-5,6-dimethylbenzimidazole + Phosphate | cytoplasm | 3.1.3.73 | - | -
nicotinic acid mononucleotide pyrophosphorylase | H2O + Nicotinate + 5-Phospho-alpha-D-ribose 1-diphosphate + ATP -> ADP + Nicotinate D-ribonucleotide + Diphosphate + Phosphate | cytoplasm | 6.3.4.21 | SAP1_RS26685 | -
L-aspartate oxidase | L-Aspartate + O2 -> H+ + Iminoaspartate + Hydrogen peroxide | cytoplasm | 1.4.3.16 | SAP1_RS24285 or SAP1_RS17635 or SAP1_RS16530 | -
chorismate futalosine-lyase | Inosine + Phosphoenolpyruvate + H+ + chorismate -> H2O + futalosine + Pyruvate + Phosphate + CO2 | cytoplasm | - | SAP1_RS24960 | -
futalosine hydrolase | futalosine + H2O -> Hypoxanthine + de-Hypoxanthine futalosine | cytoplasm | - | SAP1_RS20235 | -
de-hypoxanthine futalosine synthase | Nicotinamide adenine dinucleotide + de-Hypoxanthine futalosine -> Nicotinamide adenine dinucleotide - reduced + Cyclic de-hypoxanthine futalosine + H+ | cytoplasm | - | SAP1_RS19685 or SAP1_RS24920 or SAP1_RS24980 | -
1,4-dihydroxy-6-naphthoate synthase | Cyclic de-hypoxanthine futalosine -> 1,4-Dihydroxy-6-naphthoate + D-Glyceraldehyde | cytoplasm | - | SAP1_RS20240 | -
1,4-dihydroxynaphthoate isomerization (hypothetical reaction) | 1,4-Dihydroxy-6-naphthoate -> 1,4-Dihydroxy-2-naphthoate | cytoplasm | - | - | -
cyclic pyranopterin monophosphate synthase | GTP + H2O -> Diphosphate + cyclic pyranopterin monophosphate | cytoplasm | 4.1.99.18 | SAP1_RS33275 and SAP1_RS19025 | -
Cob(II)yrinate a,c-diamide synthase (glutamine-hydrolysing) | H2O + 2 L-Glutamine + Cobyrinic acid + 2 ATP -> Diphosphate + Cob(II)yrinate a,c diamide + 2 ADP + 2 L-Glutamate + H+ | cytoplasm | - | SAP1_RS33060 | -
3,4-Dihydroxy-2-butanone-4-phosphate synthase | D-Ribulose 5-phosphate -> 3,4-dihydroxy-2-butanone 4-phosphate + H+ + Formate | cytoplasm | 4.1.99.12 | SAP1_RS03240 or SAP1_RS35570 or SAP1_RS21340 or SAP1_RS09480 | -
riboflavin synthase | 4-(1-D-Ribitylamino)-5-aminouracil + 3,4-dihydroxy-2-butanone 4-phosphate -> 2 H2O + Phosphate + 6,7-Dimethyl-8-(1-D-ribityl)lumazine | cytoplasm | 2.5.1.78, 2.5.1.9 | SAP1_RS35575 | -
riboflavin synthase | 2 6,7-Dimethyl-8-(1-D-ribityl)lumazine -> 4-(1-D-Ribitylamino)-5-aminouracil + Riboflavin | cytoplasm | 2.5.1.9 | SAP1_RS35560 | -
flavin reductase | Nicotinamide adenine dinucleotide phosphate - reduced + Riboflavin + H+ -> Nicotinamide adenine dinucleotide phosphate + Reduced riboflavin | cytoplasm | 1.5.1.30, 1.5.1.41 | SAP1_RS11210 | -
riboflavin kinase | Riboflavin + ATP -> FMN + ADP + H+ | cytoplasm | 2.7.1.26 | SAP1_RS13320 | -
FMN adenylyltransferase | ATP + FMN + H+ -> Diphosphate + Flavin adenine dinucleotide oxidized | cytoplasm | 2.7.7.2 | SAP1_RS13320 | -
FMN reductase | Nicotinamide adenine dinucleotide - reduced + FMN + H+ -> Reduced FMN + Nicotinamide adenine dinucleotide | cytoplasm | 1.5.1.-, 1.5.1.36, 1.5.1.39 | SAP1_RS24680 | -
5,6-dimethylbenzimidazole synthase | O2 + Reduced FMN -> 5,6-Dimethylbenzimidazole + Dialuric acid + D-Erythrose 4-phosphate | cytoplasm | - | - | -
Erythrose 4-phosphate dehydrogenase | D-Erythrose 4-phosphate + H2O + Nicotinamide adenine dinucleotide <-> 4-Phospho-D-erythronate + Nicotinamide adenine dinucleotide - reduced + 2 H+ | cytoplasm | 1.2.1.72 | SAP1_RS32480 or SAP1_RS15590 or SAP1_RS32480 or SAP1_RS15590 | -
FMN reductase | Nicotinamide adenine dinucleotide phosphate - reduced + FMN + H+ -> Nicotinamide adenine dinucleotide phosphate + Reduced FMN | cytoplasm | 1.5.1.-, 1.5.1.38, 1.5.1.39 | SAP1_RS24680 | -
Deaminido NAD diphosphatase | Deamino-NAD+ + H2O -> Nicotinate D-ribonucleotide + AMP + 2 H+ | cytoplasm | 3.6.1.22, 3.6.1.9 | SAP1_RS16010 | -
1-Deoxy-D-xylulose kinase | ATP + 1-deoxy-D-xylulose -> H+ + 1-deoxy-D-xylulose 5-phosphate + ADP | cytoplasm | 2.7.1 | SAP1_RS36985 | -
FAD reductase | Nicotinamide adenine dinucleotide phosphate - reduced + Flavin adenine dinucleotide oxidized + H+ -> Nicotinamide adenine dinucleotide phosphate + Flavin adenine dinucleotide reduced | cytoplasm | 1.5.1.30, 1.5.1.45 | SAP1_RS11210 | -
GDP diphosphokinase | GDP + ATP -> Guanosine 3',5'-bis(diphosphate) + H+ + AMP | cytoplasm | 2.7.6.5 | SAP1_RS35250 or SAP1_RS12930 | -
guanosine-3',5'-bis(diphosphate) 3'-diphosphatase | Guanosine 3',5'-bis(diphosphate) + H2O -> GDP + Diphosphate | cytoplasm | 3.1.7.2 | SAP1_RS35250 or SAP1_RS12930 | -
glutathione hydralase | Reduced glutathione + H2O -> Cys-Gly + L-Glutamate | cytoplasm | - | SAP1_RS10350 or SAP1_RS10250 or SAP1_RS10350 or SAP1_RS10250 | -
GTP cyclohydrolase I | GTP + H2O -> 2-Amino-4-hydroxy-6-(erythro-1,2,3-trihydroxypropyl)dihydropteridine triphosphate + Formate + H+ | cytoplasm | 3.5.4.16 | SAP1_RS24180 | -
alkaline phosphatase (Dihydroneopterin) | 2-Amino-4-hydroxy-6-(erythro-1,2,3-trihydroxypropyl)dihydropteridine triphosphate + 3 H2O -> 3 Phosphate + 2 H+ + Dihydroneopterin | cytoplasm | 3.1.3.1 | SAP1_RS30570 or SAP1_RS31700 or SAP1_RS30570 or SAP1_RS31700 | -
Dihydroneopterin epimerase | Dihydroneopterin <-> Dihydromonapterin | cytoplasm | - | SAP1_RS24195 | -
GTP cyclohydrolase II (25drapp) | GTP + 3 H2O -> Formate + 2,5-Diamino-6-(ribosylamino)-4-(3H)-pyrimidinone 5'-phosphate + Diphosphate + 2 H+ | cytoplasm | 3.5.4.25 | SAP1_RS03240 or SAP1_RS35570 or SAP1_RS21340 or SAP1_RS09480 | -
diaminohydroxyphosphoribosylaminopryrimidine deaminase (25drapp) | 2,5-Diamino-6-(ribosylamino)-4-(3H)-pyrimidinone 5'-phosphate + H2O + H+ -> 5-Amino-6-(5'-phosphoribosylamino)uracil + Ammonium | cytoplasm | 3.5.4.26 | SCO2688 | -
5-amino-6-(5-phosphoribosylamino)uracil reductase | 5-Amino-6-(5'-phosphoribosylamino)uracil + H+ + Nicotinamide adenine dinucleotide phosphate - reduced -> 5-Amino-6-(5'-phosphoribitylamino)uracil + Nicotinamide adenine dinucleotide phosphate | cytoplasm | 1.1.1.193 | SCO2688 or SAP1_RS11615 | -
pyrimidine phosphatase | 5-Amino-6-(5'-phosphoribitylamino)uracil + H2O -> 4-(1-D-Ribitylamino)-5-aminouracil + Phosphate | cytoplasm | 3.1.3.-, 3.1.3.104 | - | -
GTP cyclohydrolase III (2a5farapp) | GTP + 2 H2O -> Diphosphate + 2-Amino-5-formylamino-6-(5-phospho-D-ribosylamino)pyrimidin-4(3H)-one + H+ | cytoplasm | - | SAP1_RS03240 or SAP1_RS35570 or SAP1_RS21340 or SAP1_RS09480 | -
GTP diphosphokinase | ATP + GTP -> H+ + Guanosine 3'-diphosphate 5'-triphosphate + AMP | cytoplasm | 2.7.6.5 | SAP1_RS35250 or SAP1_RS12930 | -
guanosine 3'-diphosphate 5'-triphosphate 3'-diphosphatase | H2O + Guanosine 3'-diphosphate 5'-triphosphate -> Diphosphate + GTP | cytoplasm | 3.1.7.2 | SAP1_RS35250 or SAP1_RS12930 | -
guanosine-5'-triphosphate,3'-diphosphate diphosphatase | Guanosine 3'-diphosphate 5'-triphosphate + H2O -> H+ + Guanosine 3',5'-bis(diphosphate) + Phosphate | cytoplasm | 3.6.1.11, 3.6.1.40 | SAP1_RS18305 | -
1L-myo-inositol 2-Acetamido-2-deoxy-D-glucopyranoside synthesis (UDP-GlcNAc) | 1L-myo-Inositol 1-phosphate + H2O + UDP-N-acetyl-D-glucosamine -> UDP + H+ + Phosphate + 1D-myo-inositol 2-Acetamido-2-deoxy-D-glucopyranoside | cytoplasm | - | SAP1_RS20730 | -
1L-myo-inositol 2-Acetamido-2-deoxy-D-glucopyranoside deacetylase | H2O + 1D-myo-inositol 2-Acetamido-2-deoxy-D-glucopyranoside -> Acetate + 1D-myo-inositol 2-deoxy-D-glucopyranoside | cytoplasm | - | SAP1_RS16320 | -
cys-1L-myo-inositol 2-deoxy-D-glucopyranoside synthase | L-Cysteine + ATP + 1D-myo-inositol 2-deoxy-D-glucopyranoside -> Diphosphate + AMP + 2 H+ + cys-1D-myo-inositol 2-deoxy-D-glucopyranoside | cytoplasm | - | SAP1_RS20555 or SAP1_RS34245 | -
mycothiol synthase | Acetyl-CoA + cys-1D-myo-inositol 2-deoxy-D-glucopyranoside -> mycothiol (reduced) + Coenzyme A | cytoplasm | - | SAP1_RS20995 | -
Lipoyl(octanoyl) transferase | Octanoyl-ACP (n-C8:0ACP) + H+ -> octanoate (protein bound) + acyl carrier protein | cytoplasm | - | SAP1_RS31045 | -
Malonyl-[ACP] methyltransferase | Malonyl-[acyl-carrier protein] + S-Adenosyl-L-methionine -> S-Adenosyl-L-homocysteine + Malonyl-[acyl-carrier protein] methyl ester | cytoplasm | - | - | -
3-Oxo-glutaryl-[ACP] methyl ester synthase | Malonyl-[acyl-carrier protein] methyl ester + Malonyl-[acyl-carrier protein] + H+ -> acyl carrier protein + 3-Oxo-glutaryl-[acyl-carrier protein] methyl ester + CO2 | cytoplasm | - | SAP1_RS14805 or SAP1_RS12450 or SAP1_RS29905 or SAP1_RS18985 or SAP1_RS15360 or SAP1_RS12025 or SAP1_RS14805 or SAP1_RS14810 or SAP1_RS18960 or SAP1_RS12450 or SAP1_RS29905 or SAP1_RS18985 or SAP1_RS12445 or SAP1_RS15360 or SAP1_RS12025 or SAP1_RS00960 | -
3-Oxo-glutaryl-[ACP] methyl ester reductase | Nicotinamide adenine dinucleotide phosphate - reduced + H+ + 3-Oxo-glutaryl-[acyl-carrier protein] methyl ester -> Nicotinamide adenine dinucleotide phosphate + 3-Hydroxyglutaryl-[acyl-carrier protein] methyl ester | cytoplasm | - | SAP1_RS37075 or SAP1_RS05195 or SAP1_RS10165 or SAP1_RS18925 or SAP1_RS36100 or SAP1_RS32025 or SAP1_RS10165 or SAP1_RS13080 or SAP1_RS33310 or SAP1_RS34140 or SAP1_RS30350 or SAP1_RS12505 or SAP1_RS33175 or SAP1_RS18925 or SAP1_RS37075 or SAP1_RS05195 or SAP1_RS36100 or SAP1_RS10165 | -
3-Oxo-glutaryl-[ACP] methyl ester dehydratase | 3-Hydroxyglutaryl-[acyl-carrier protein] methyl ester -> H2O + Enoylglutaryl-[acyl-carrier protein] methyl ester | cytoplasm | 4.2.1.59 | - | -
Enoylglutaryl-[ACP] methyl ester reductase | Enoylglutaryl-[acyl-carrier protein] methyl ester + Nicotinamide adenine dinucleotide phosphate - reduced + H+ -> Glutaryl-[acyl-carrier protein] methyl ester + Nicotinamide adenine dinucleotide phosphate | cytoplasm | 1.3.1.10 | SAP1_RS12040 or SAP1_RS33315 | -
3-Oxo-pimeloyl-[ACP] methyl ester synthase | Glutaryl-[acyl-carrier protein] methyl ester + H+ + Malonyl-[acyl-carrier protein] -> acyl carrier protein + CO2 + 3-Oxo-pimeloyl-[acyl-carrier protein] methyl ester | cytoplasm | - | SAP1_RS14805 or SAP1_RS12450 or SAP1_RS29905 or SAP1_RS18985 or SAP1_RS15360 or SAP1_RS12025 or SAP1_RS14805 or SAP1_RS14810 or SAP1_RS18960 or SAP1_RS12450 or SAP1_RS29905 or SAP1_RS18985 or SAP1_RS12445 or SAP1_RS15360 or SAP1_RS12025 or SAP1_RS00960 | -
3-Oxo-pimeloyl-[ACP] methyl ester reductase | 3-Oxo-pimeloyl-[acyl-carrier protein] methyl ester + H+ + Nicotinamide adenine dinucleotide phosphate - reduced -> Nicotinamide adenine dinucleotide phosphate + 3-Hydroxypimeloyl-[acyl-carrier protein] methyl ester | cytoplasm | - | SAP1_RS37075 or SAP1_RS05195 or SAP1_RS10165 or SAP1_RS18925 or SAP1_RS36100 or SAP1_RS32025 or SAP1_RS10165 or SAP1_RS13080 or SAP1_RS33310 or SAP1_RS34140 or SAP1_RS30350 or SAP1_RS12505 or SAP1_RS33175 or SAP1_RS18925 or SAP1_RS37075 or SAP1_RS05195 or SAP1_RS36100 or SAP1_RS10165 | -
3-Oxo-pimeloyl-[ACP] methyl ester dehydratase | 3-Hydroxypimeloyl-[acyl-carrier protein] methyl ester -> H2O + Enoylpimeloyl-[acyl-carrier protein] methyl ester | cytoplasm | 4.2.1.59 | - | -
Enoylpimeloyl-[ACP] methyl ester reductase | Nicotinamide adenine dinucleotide phosphate - reduced + Enoylpimeloyl-[acyl-carrier protein] methyl ester + H+ -> Pimeloyl-[acyl-carrier protein] methyl ester + Nicotinamide adenine dinucleotide phosphate | cytoplasm | 1.3.1.10 | SAP1_RS12040 or SAP1_RS33315 | -
Pimeloyl-[ACP] methyl ester esterase | Pimeloyl-[acyl-carrier protein] methyl ester + H2O -> Methanol + Pimeloyl-[acyl-carrier protein] | cytoplasm | 3.1.1.85 | - | -
3-methyl-2-oxobutanoate hydroxymethyltransferase | 3-Methyl-2-oxobutanoate + 5,10-Methylenetetrahydrofolate + H2O -> 2-Dehydropantoate + 5,6,7,8-Tetrahydrofolate | cytoplasm | 2.1.2.11 | SAP1_RS30705 | -
2-dehydropantoate 2-reductase | Nicotinamide adenine dinucleotide phosphate - reduced + 2-Dehydropantoate + H+ -> Nicotinamide adenine dinucleotide phosphate + (R)-Pantoate | cytoplasm | 1.1.1.169 | SAP1_RS09700 | -
NAD diphosphatase | Nicotinamide adenine dinucleotide + H2O -> NMN + AMP + 2 H+ | cytoplasm | 3.6.1.22, 3.6.1.9 | SAP1_RS16010 | -
nicotinamide-nucleotide adenylyltransferase | ATP + H+ + NMN -> Diphosphate + Nicotinamide adenine dinucleotide | cytoplasm | 2.7.7.1, 2.7.7.18 | SAP1_RS28345 | -
NAD kinase | Nicotinamide adenine dinucleotide + ATP -> Nicotinamide adenine dinucleotide phosphate + ADP + H+ | cytoplasm | 2.7.1.23 | SAP1_RS33495 or SAP1_RS05695 | -
NAD synthase (glutamine-hydrolysing) | H2O + Deamino-NAD+ + L-Glutamine + ATP -> Nicotinamide adenine dinucleotide + Diphosphate + L-Glutamate + H+ + AMP | cytoplasm | 6.3.5.1 | SAP1_RS30730 | -
nicotinamidase | Nicotinamide + H2O -> Ammonium + Nicotinate | cytoplasm | 3.5.1.19 | SAP1_RS26680 | -
peptidyl-carrier-protein phosphodiesterase (redO) | peptidyl carrier protein (redO) + H2O -> Pantetheine 4'-phosphate + H+ + apoprotein | cytoplasm | - | SAP1_RS22540 | -
pyridoxine 5'-phosphate oxidase | O2 + Pyridoxine 5'-phosphate -> Pyridoxal 5'-phosphate + Hydrogen peroxide | cytoplasm | 1.4.3.5 | SAP1_RS20010 | -
Pyridoxal 5-phosphate synthase | L-Glutamine + D-Ribulose 5-phosphate + Dihydroxyacetone phosphate -> 3 H2O + L-Glutamate + Pyridoxal 5'-phosphate + H+ + Phosphate | cytoplasm | - | SAP1_RS35205 and SAP1_RS35200 | -
threonine-phosphate synthase | ATP + L-Threonine -> L-Threonine O-3-phosphate + H+ + ADP | cytoplasm | - | - | -
threonine-phosphate decarboxylase | L-Threonine O-3-phosphate + H+ -> D-1-Aminopropan-2-ol O-phosphate + CO2 | cytoplasm | - | - | -
tyrosine lyase | L-Tyrosine + Nicotinamide adenine dinucleotide phosphate - reduced + S-Adenosyl-L-methionine -> 5'-Deoxyadenosine + p-Cresol + dehydroglycine + Nicotinamide adenine dinucleotide phosphate + H+ + L-Methionine | cytoplasm | 4.1.99.19 | SAP1_RS31455 | -
acyl-carrier-protein phosphodiesterase (actinorhodin) | acyl carrier protein (specific to actinorhodin PKS) + H2O -> Pantetheine 4'-phosphate + apoprotein [acyl carrier protein] (ACT) + H+ | cytoplasm | - | SAP1_RS22540 | -
acyl-carrier protein synthase (actinorhodin) | apoprotein [acyl carrier protein] (ACT) + Coenzyme A -> Adenosine 3',5'-bisphosphate + acyl carrier protein (specific to actinorhodin PKS) + H+ | cytoplasm | - | SAP1_RS25695 | -
acyl-carrier-protein phosphodiesterase (calcium-dependent antibiotics) | acyl carrier protein (specific to CDA) + H2O -> apoprotein [acyl carrier protein] (CDA) + H+ + Pantetheine 4'-phosphate | cytoplasm | - | SAP1_RS22540 | -
acyl-carrier protein synthase (calcium-dependent antibiotics) | apoprotein [acyl carrier protein] (CDA) + Coenzyme A -> acyl carrier protein (specific to CDA) + Adenosine 3',5'-bisphosphate + H+ | cytoplasm | - | SAP1_RS09260 or SAP1_RS15140 | -
acyl-carrier-protein phosphodiesterase (redL) | acyl carrier protein (specific to RED(redL)) + H2O -> apoprotein [acyl carrier protein] (RED - redL) + H+ + Pantetheine 4'-phosphate | cytoplasm | - | SAP1_RS22540 | -
acyl-carrier protein synthase (redL) | Coenzyme A + apoprotein [acyl carrier protein] (RED - redL) -> acyl carrier protein (specific to RED(redL)) + H+ + Adenosine 3',5'-bisphosphate | cytoplasm | - | SAP1_RS25695 | -
acyl-carrier-protein phosphodiesterase (redN) | acyl carrier protein (specific to RED(redN)) + H2O -> Pantetheine 4'-phosphate + apoprotein [acyl carrier protein] (RED - redN) + H+ | cytoplasm | - | SAP1_RS22540 | -
acyl-carrier protein synthase (redN) | apoprotein [acyl carrier protein] (RED - redN) + Coenzyme A -> acyl carrier protein (specific to RED(redN)) + H+ + Adenosine 3',5'-bisphosphate | cytoplasm | - | SAP1_RS25695 | -
acyl-carrier-protein phosphodiesterase (redQ) | acyl carrier protein (specific to RED(redQ)) + H2O -> Pantetheine 4'-phosphate + H+ + apoprotein [acyl carrier protein] (RED - redQ) | cytoplasm | - | SAP1_RS22540 | -
acyl-carrier protein synthase (redQ) | Coenzyme A + apoprotein [acyl carrier protein] (RED - redQ) -> Adenosine 3',5'-bisphosphate + acyl carrier protein (specific to RED(redQ)) + H+ | cytoplasm | - | SAP1_RS25695 | -